Lactobacillus sp. HMSC073B09 (Tjmoutinho/Lactobacillus): genome-scale metabolic model of Lactobacillus sp. HMSC073B09
File 1739438.3.xml in the GitHub repository Tjmoutinho/Lactobacillus.

The model has 1113 reactions, 1161 metabolites and 605 genes. Metabolites by compartment: cytosol 1056, extracellular 105.
The model file names no subsystems; reactions are grouped by the subsystem or pathway that their identifiers have in BiGG, VMH, KEGG or MetaCyc, so a group may be only a fragment of its pathway.

Subsystems (reactions, genes):
- Reactions with no subsystem: 297, 216
- Transport: 111, 107
- Exchange and demand reactions: 106, 0
- Purine metabolism: 52, 39
- Pyrimidine metabolism: 45, 37
- Glycolysis / Gluconeogenesis: 23, 32
- Glycine, serine and threonine metabolism: 20, 22
- Pentose phosphate pathway: 18, 22
- Pentose and glucuronate interconversions: 16, 15
- Galactose metabolism: 16, 34
- Histidine metabolism: 15, 15
- Amino sugar and nucleotide sugar metabolism: 14, 15
- Porphyrin and chlorophyll metabolism: 14, 3
- Starch and sucrose metabolism: 12, 13
- Arginine and proline metabolism: 12, 8
- Alanine, aspartate and glutamate metabolism: 12, 13
- Fatty acid biosynthesis: 12, 5
- One carbon pool by folate: 11, 7
- Pantothenate and CoA biosynthesis: 10, 6
- Glycerophospholipid metabolism: 10, 9
- Pyruvate metabolism: 10, 19
- Nicotinate and nicotinamide metabolism: 10, 9
- Terpenoid backbone biosynthesis: 9, 10
- Cysteine and methionine metabolism: 9, 12
- Fructose and mannose metabolism: 9, 16
- Lysine biosynthesis: 8, 6
- Propanoate metabolism: 8, 11
- Glyoxylate and dicarboxylate metabolism: 8, 8
- Peptidoglycan biosynthesis: 7, 5
- Thiamine metabolism: 7, 8
- Naphthalene degradation: 7, 3
- Ubiquinone and other terpenoid-quinone biosynthesis: 7, 6
- Streptomycin biosynthesis: 6, 6
- Primary bile acid biosynthesis: 6, 2
- Vitamin B6 metabolism: 6, 4
- Phenylalanine, tyrosine and tryptophan biosynthesis: 6, 8
- Fatty acid elongation: 6, 1
- Inositol phosphate metabolism: 6, 7
- Anthocyanin biosynthesis: 6, 1
- Glutathione metabolism: 5, 6
- Sphingolipid metabolism: 4, 3
- Atrazine degradation: 4, 2
- Retinol metabolism: 4, 3
- Valine, leucine and isoleucine degradation: 4, 2
- Folate biosynthesis: 4, 2
- Tryptophan metabolism: 4, 3
- Methane metabolism: 3, 8
- Phenylalanine metabolism: 3, 6
- Citrate cycle (TCA cycle): 3, 2
- Glycerolipid metabolism: 3, 5
- Ascorbate and aldarate metabolism: 3, 4
- Taurine and hypotaurine metabolism: 3, 4
- Geraniol degradation: 3, 1
- Riboflavin metabolism: 3, 2
- Carbon fixation in photosynthetic organisms: 3, 6
- Chloroalkane and chloroalkene degradation: 3, 3
- Drug metabolism - cytochrome P450: 3, 2
- Butanoate metabolism: 3, 3
- D-Glutamine and D-glutamate metabolism: 3, 3
- Limonene and pinene degradation: 2, 1
- glycerol-3-phosphate to cytochrome bo oxidase electron transfer: 2, 1
- beta-Alanine metabolism: 2, 3
- Fatty Acid Degradation: 2, 3
- Steroid biosynthesis: 2, 1
- Arachidonic acid metabolism: 2, 1
- Ether lipid metabolism: 2, 1
- Polycyclic aromatic hydrocarbon degradation: 2, 1
- Lysine degradation: 2, 1
- D-Alanine metabolism: 2, 2
- Carotenoid biosynthesis: 2, 2
- Glycosphingolipid biosynthesis - ganglio series: 2, 2
- Benzoate degradation: 2, 2
- long-chain fatty acid activation: 2, 1
- Drug metabolism - other enzymes: 2, 2
- Tyrosine metabolism: 2, 4
- glycine betaine biosynthesis IV (from glycine): 2, 0
- superpathway of chorismate metabolism: 2, 0
- S-adenosyl-L-methionine cycle I: 1, 1
- superpathway of purines degradation in plants: 1, 1
- (aminomethyl)phosphonate degradation: 1, 1
- Phosphonate and phosphinate metabolism: 1, 1
- pyruvate fermentation to opines: 1, 1
- fructan biosynthesis: 1, 2
- glycerol degradation I: 1, 2
- citrate lyase activation: 1, 1
- Clavulanic acid biosynthesis: 1, 1
- Aminobenzoate degradation: 1, 1
- Synthesis and degradation of ketone bodies: 1, 1
- Lipoic acid metabolism: 1, 1
- succinoglycan biosynthesis: 1, 2
- Selenocompound metabolism: 1, 2
- Flavone and flavonol biosynthesis: 1, 1
- rubber biosynthesis: 1, 1
- Nitrogen metabolism: 1, 1
- sophoraflavanone G biosynthesis: 1, 1
- glycerol degradation V: 1, 3
- heterolactic fermentation: 1, 2
- ATP biosynthesis: 1, 5
- Lipopolysaccharide biosynthesis: 1, 1
- superpathway of methylglyoxal degradation: 1, 2
- aerobic respiration I (cytochrome c): 1, 1
- dibenzothiophene desulfurization: 1, 1
- lactose degradation II: 1, 1
- Cyanoamino acid metabolism: 1, 1
- ophiobolin F biosynthesis: 1, 3
- Metabolism of xenobiotics by cytochrome P450: 1, 2
- vicianin bioactivation: 1, 2
- L-lysine biosynthesis V: 1, 1
- superpathway of cytosolic glycolysis (plants), pyruvate dehydrogenase and TCA cycle: 1, 1
- Styrene degradation: 1, 1
- C5-Branched dibasic acid metabolism: 1, 1
- sedoheptulose bisphosphate bypass: 1, 2
- pentose phosphate pathway (oxidative branch) I: 1, 1
- 2'-deoxymugineic acid phytosiderophore biosynthesis: 1, 1
- superpathway of pentose and pentitol degradation: 1, 1
- enterobacterial common antigen biosynthesis: 1, 0
- L-leucine degradation I: 1, 0
- poly(ribitol phosphate) wall teichoic acid biosynthesis I (B. subtilis): 1, 0
- L-isoleucine degradation I: 1, 0

Biomass reaction GramPositiveBiomass auto biomass: 41.2914 ATP + 0.00793966 NAD + 0.00793966 NADP + 0.00793966 CoA + 0.00793966 FAD + 0.00793966 Pyridoxal phosphate + 0.00793966 S-Adenosyl-L-methionine + 0.261005 L-Glutamate + 0.00793966 Heme + 0.00793966 Mn2+ + 0.409331 Glycine + 0.00793966 Zn2+ + 0.267561 L-Alanine + 0.0424026 GTP + 0.323695 L-Lysine + 0.148326 L-Aspartate + 0.00793966 GSH + 0.00793966 Sulfate + 0.193398 L-Arginine + 0.0261242 CTP + 0.261005 L-Glutamine + 0.216753 L-Serine + 0.00793966 TPP + 0.00793966 Cu2+ + 0.113498 L-Methionine + 0.0282247 UTP + 0.00793966 Ca2+ + 0.0544956 L-Tryptophan + 0.176189 L-Phenylalanine + 41.257 H+ + 0.11104 L-Tyrosine + 0.056954 L-Cysteine + 0.00793966 Tetrahydrofolate + 0.00793966 Cl- + 0.34746 L-Leucine + 0.0143832 dATP + 0.00793966 Putrescine + 0.0819482 L-Histidine + 0.161028 L-Proline + 0.148326 L-Asparagine + 0.00793966 Co2+ + 0.307716 L-Valine + 0.186842 L-Threonine + 0.00793966 Calomide + 0.00793966 10-Formyltetrahydrofolate + 0.00793966 K+ + 0.00793966 Riboflavin + 0.0124912 dGTP + 0.00793966 Mg + 0.00793966 Spermidine + 0.270429 L-Isoleucine + 0.00793966 5-Methyltetrahydrofolate + 0.0124912 dCTP + 0.0143832 TTP + 0.00793966 Siroheme + 0.00180606 Bactoprenyl diphosphate + 0.00793966 Fe2+ + 0.00793966 fe3 + 0.00180606 tcam + 0.00793966 ACP + 0.00793966 2-Demethylmenaquinone 8 + 0.00793966 Menaquinone 8 + 0.00858713 phosphatidylethanolamine dioctadecanoyl + 0.00858713 Phosphatidylglycerol dioctadecanoyl + 0.00793966 Ubiquinone-8 + 0.00180606 Peptidoglycan polymer (n subunits) + 0.00180606 glycerol teichoic acid (n=45), linked, unsubstituted + 0.00180606 glycerol teichoic acid (n=45), linked, D-ala substituted + 0.00180606 glycerol teichoic acid (n=45), linked, glucose substituted + 0.00858713 Diisoheptadecanoylphosphatidylethanolamine + 0.00858713 Dianteisoheptadecanoylphosphatidylethanolamine + 0.00858713 Diisoheptadecanoylphosphatidylglycerol + 0.00858713 Dianteisoheptadecanoylphosphatidylglycerol + 0.00180606 Stearoyllipoteichoic acid (n=24), linked, unsubstituted + 0.00180606 Isoheptadecanoyllipoteichoic acid (n=24), linked, unsubstituted + 0.00180606 Anteisoheptadecanoyllipoteichoic acid (n=24), linked, unsubstituted + 0.00180606 Stearoyllipoteichoic acid (n=24), linked, glucose substituted + 0.00180606 Isoheptadecanoyllipoteichoic acid (n=24), linked, glucose substituted + 0.00180606 Anteisoheptadecanoyllipoteichoic acid (n=24), linked, glucose substituted + 0.00180606 Stearoyllipoteichoic acid (n=24), linked, N-acetyl-D-glucosamine + 0.00180606 Isoheptadecanoyllipoteichoic acid (n=24), linked, N-acetyl-D-glucosamine + 0.00180606 Anteisoheptadecanoyllipoteichoic acid (n=24), linked, N-acetyl-D-glucosamine + 0.00180606 Stearoyllipoteichoic acid (n=24), linked, D-alanine substituted + 0.00180606 Isoheptadecanoyllipoteichoic acid (n=24), linked, D-alanine substituted + 0.00180606 Anteisoheptadecanoyllipoteichoic acid (n=24), linked, D-alanine substituted + 0.00858713 Stearoylcardiolipin (B. subtilis) + 0.00858713 Isoheptadecanoylcardiolipin (B. subtilis) + 0.00858713 Anteisoheptadecanoylcardiolipin (B. subtilis) + Protein biosynthesis + DNA replication + RNA transcription => 45.354 H2O + 41.257 ADP + 41.2491 Phosphate + 0.184895 PPi + 0.00793966 Dimethylbenzimidazole + 0.00793966 Cobinamide + Biomass + 0.00793966 apo-ACP + 0.00722423 Peptidoglycan polymer (n-1 subunits)